A KEGG organism pathway
Organism: Bordetella pertussis 18323 (Prokaryotes > Bacteria > Betaproteobacteria > Bordetella)
The steps and any description are KEGG's general ones. This genome's genes are matched to them by orthology.

Reaction sequence 1 (genes listed for only part of it):
Step 1: Phenylacetic acid => Phenylacetyl-CoA. ATP + Phenylacetic acid + CoA <=> AMP + Diphosphate + Phenylacetyl-CoA (R02539, EC 6.2.1.30). Catalysed by phenylacetate-CoA ligase: paaK (BN118_2324).
Step 2: Phenylacetyl-CoA => 2-(1,2-Epoxy-1,2-dihydrophenyl)acetyl-CoA. Phenylacetyl-CoA + Oxygen + NADPH + H+ <=> 2-(1,2-Epoxy-1,2-dihydrophenyl)acetyl-CoA + H2O + NADP+ (R09838, EC 1.14.13.149). Catalysed by ring-1,2-phenylacetyl-CoA epoxidase subunit PaaA: paaA (BN118_2332); ring-1,2-phenylacetyl-CoA epoxidase subunit PaaB: paaB (BN118_2331); ring-1,2-phenylacetyl-CoA epoxidase subunit PaaC: paaC (BN118_2330); ring-1,2-phenylacetyl-CoA epoxidase subunit PaaD: paaD (BN118_2329).
Step 3: 2-(1,2-Epoxy-1,2-dihydrophenyl)acetyl-CoA <=> 2-Oxepin-2(3H)-ylideneacetyl-CoA (R09837, EC 5.3.3.18). Catalysed by 2-(1,2-epoxy-1,2-dihydrophenyl)acetyl-CoA isomerase: BN118_1498, BN118_1645, paaG (BN118_1670), BN118_1713, paaG (BN118_2326).
Step 4: 2-Oxepin-2(3H)-ylideneacetyl-CoA => 3-Oxo-5,6-dehydrosuberyl-CoA semialdehyde. Reaction R09836. No gene is listed for this step.
Step 5: 3-Oxo-5,6-dehydrosuberyl-CoA semialdehyde => 3-Oxo-5,6-dehydrosuberyl-CoA. Reaction R09820. No gene is listed for this step.
Step 6: 3-Oxo-5,6-dehydrosuberyl-CoA => 5-Carboxy-2-pentenoyl-CoA. 3-Oxo-5,6-dehydrosuberyl-CoA + CoA <=> 5-Carboxy-2-pentenoyl-CoA + Acetyl-CoA (R09839, EC 2.3.1.223). Catalysed by 2-(1,2-epoxy-1,2-dihydrophenyl)acetyl-CoA isomerase: BN118_1498, BN118_1645, paaG, BN118_1713.
Step 7: 5-Carboxy-2-pentenoyl-CoA => (3S)-3-Hydroxyadipyl-CoA. 5-Carboxy-2-pentenoyl-CoA + H2O <=> (3S)-3-Hydroxyadipyl-CoA (R06942, EC 4.2.1.17). Catalysed by enoyl-CoA hydratase: BN118_0354.
Step 8: (3S)-3-Hydroxyadipyl-CoA => 3-Oxoadipyl-CoA. (3S)-3-Hydroxyadipyl-CoA + NAD+ <=> 3-Oxoadipyl-CoA + NADH + H+ (R06941, EC 1.1.1.157). Catalysed by 3-hydroxybutyryl-CoA dehydrogenase: BN118_0397.
Step 9: 3-Oxoadipyl-CoA => Succinyl-CoA. Reaction R00829. No gene is listed for this step.

Further reactions:
- trans-Cinnamate => cis-3-(3-Carboxyethenyl)-3,5-cyclohexadiene-1,2-diol. trans-Cinnamate + Oxygen + NADH + H+ <=> cis-3-(3-Carboxyethenyl)-3,5-cyclohexadiene-1,2-diol + NAD+ (R06783, EC 1.14.12.19). Catalysed by 3-phenylpropionate/trans-cinnamate dioxygenase ferredoxin reductase component: BN118_1479, BN118_1590, BN118_3482; 3-phenylpropionate/trans-cinnamate dioxygenase ferredoxin component: BN118_3481.
- trans-3-Hydroxycinnamate => trans-2,3-Dihydroxycinnamate. trans-3-Hydroxycinnamate + Oxygen + NADH + H+ <=> trans-2,3-Dihydroxycinnamate + H2O + NAD+ (R06787, EC 1.14.13.127). Catalysed by 3-(3-hydroxy-phenyl)propionate hydroxylase: BN118_2796.
- 3-(3-Hydroxyphenyl)propanoic acid => 3-(2,3-Dihydroxyphenyl)propanoate. 3-(3-Hydroxyphenyl)propanoic acid + Oxygen + NADH + H+ <=> 3-(2,3-Dihydroxyphenyl)propanoate + H2O + NAD+ (R06786, EC 1.14.13.127). Catalysed by 3-(3-hydroxy-phenyl)propionate hydroxylase: BN118_2796.
- Phenylpropanoate => cis-3-(Carboxy-ethyl)-3,5-cyclo-hexadiene-1,2-diol. Phenylpropanoate + Oxygen + NADH + H+ <=> cis-3-(Carboxy-ethyl)-3,5-cyclo-hexadiene-1,2-diol + NAD+ (R06782, EC 1.14.12.19). Catalysed by 3-phenylpropionate/trans-cinnamate dioxygenase ferredoxin reductase component: BN118_1479, BN118_1590, BN118_3482; 3-phenylpropionate/trans-cinnamate dioxygenase ferredoxin component: BN118_3481.
- Phenylacetyl-CoA => Phenylacetic acid. Phenylacetyl-CoA + H2O <=> Phenylacetic acid + CoA (R09840, EC 3.1.2.-). Catalysed by acyl-CoA thioesterase: paaI (BN118_2325).
- Phenylpyruvate <=> L-Phenylalanine. L-Phenylalanine + 2-Oxoglutarate <=> Phenylpyruvate + L-Glutamate (R00694, EC 2.6.1.1, 2.6.1.57, 2.6.1.9). Catalysed by aspartate aminotransferase: aspC (BN118_1889); histidinol-phosphate aminotransferase: his1 (BN118_1732), hisC (BN118_3566); aromatic-amino-acid transaminase: tyrB (BN118_1658), tyrB (BN118_3081).
- D-Phenylalanine => Phenylpyruvate. D-Phenylalanine + H2O + Quinone <=> Phenylpyruvate + Ammonia + Hydroquinone (R01374, EC 1.4.5.1). Catalysed by D-amino-acid dehydrogenase: BN118_1242, dadA (BN118_1679), dadA3 (BN118_2187), dadA (BN118_2445), BN118_3131.
- Phenylpyruvate => 2-Hydroxyphenylacetate. Phenylpyruvate + Oxygen <=> 2-Hydroxyphenylacetate + CO2 (R01372, EC 1.13.11.27). Catalysed by 4-hydroxyphenylpyruvate dioxygenase: bllY (BN118_3160).
- D-Phenylalanine <=> Phenylpyruvate. D-Phenylalanine + 2-Oxoglutarate <=> Phenylpyruvate + D-Glutamate (R01582, EC 2.6.1.21). Catalysed by D-alanine transaminase: BN118_0175, BN118_0315.
- 2-Phenylacetamide => Phenylacetic acid. 2-Phenylacetamide + H2O <=> Phenylacetic acid + Ammonia (R02540, EC 3.5.1.4). Catalysed by amidase: BN118_0082, BN118_0616, BN118_1405, BN118_2222.

Name of this pathway: Phenylalanine metabolism - Bordetella pertussis 18323
KEGG pathway bper00360
Class: Metabolism > Amino acid metabolism
